Thiamine metabolism in Staphylococcus aureus subsp aureus CIG1165
Subsystem of AGORA2 Staphylococcus aureus subsp aureus CIG1165, a genome-scale metabolic model of Staphylococcus aureus subsp aureus CIG1165, version 2.01. It holds 12 reactions and 9 genes.

1. 4-amino-5-hydroxymethyl-2-methylpyrimidine synthetase (AHMMPS)
   5-amino-1-(5-phospho-D-ribosyl)imidazole + Water => 4-Amino-5-hydroxymethyl-2-methylpyrimidine + glycolaldehyde + 0.5 O2 + hydrogenphosphate  (cytosol)
   MetaNetX MNXR80464

2. hydroxymethylpyrimidine kinase (ATP) (HMPK1), EC 2.7.1.49
   4-Amino-5-hydroxymethyl-2-methylpyrimidine + ATP => 4-Amino-2-methyl-5-phosphomethylpyrimidine + ADP + proton  (cytosol)
   Genes: DH41_RS17190
   MetaNetX MNXR2985

3. phosphomethylpyrimidine kinase (PMPK), EC 2.7.4.7
   4-Amino-2-methyl-5-phosphomethylpyrimidine + ATP => 2-Methyl-4-amino-5-hydroxymethylpyrimidine diphosphate + ADP  (cytosol)
   Genes: 931434.3.2561_18.peg
   MetaNetX MNXR69768

4. thiamine-phosphate diphosphorylase (TMPPP), EC 2.5.1.3
   2-Methyl-4-amino-5-hydroxymethylpyrimidine diphosphate + 4-Methyl-5-(2-phosphoethyl)-thiazole + proton => Diphosphate + Thiamin monophosphate  (cytosol)
   Genes: DH41_RS17180
   MetaNetX MNXR55960

5. Thiamin Phosphatase (THMP), EC 3.1.3.1, 3.1.3.100, 3.1.3.2
   Water + Thiamin monophosphate => hydrogenphosphate + Thiamin  (cytosol)
   KEGG R02135; MetaNetX MNXR104823

6. Thiamin Pyrophosphokinase (Ec 2.7.6.2) (TMDPK)
   ATP + Thiamin => AMP + proton + Thiamine diphosphate  (cytosol)
   Genes: DH41_RS12740
   KEGG R00619; MetaNetX MNXR104886

7. thiaminase (TMN), EC 3.5.99.2
   Water + Thiamin => 4-Amino-5-hydroxymethyl-2-methylpyrimidine + 4-Methyl-5-(2-hydroxyethyl)-thiazole + proton  (cytosol)
   Genes: DH41_RS17195
   MetaNetX MNXR5106

8. hydroxyethylthiazole kinase (HETZK), EC 2.7.1.50
   4-Methyl-5-(2-hydroxyethyl)-thiazole + ATP => 4-Methyl-5-(2-phosphoethyl)-thiazole + ADP + proton  (cytosol)
   Genes: DH41_RS17185
   MetaNetX MNXR2946

9. Thiamine-phosphate diphosphorylase (TMPPP_1)
   2-Methyl-4-amino-5-hydroxymethylpyrimidine diphosphate + 4-Methyl-5-[2-(phosphonooxy)ethyl]-1,3-thiazole-2-carboxylate + 2 proton <=> Carbon dioxide + Diphosphate + Thiamin monophosphate  (cytosol)
   Genes: 931434.3.2559_5.peg

10. 4-amino-2-methyl-5-phosphomethylpyrimidine synthetase (AMPMS2)
   5-amino-1-(5-phospho-D-ribosyl)imidazole + Water + Nicotinamide adenine dinucleotide => 4-Amino-2-methyl-5-phosphomethylpyrimidine + 2 Formate + 3 proton + Nicotinamide adenine dinucleotide - reduced  (cytosol)
   MetaNetX MNXR68362

11. tRNA uracil 4-sulfurtransferase (THII)
   Adenylyl-[ThiS protein] + S-sulfanylcysteine-[IscS protein] + Nicotinamide adenine dinucleotide phosphate - reduced <=> AMP + HS-[IscS protein] + Nicotinamide adenine dinucleotide phosphate + Thiocarboxy-[ThiS protein]  (cytosol)
   Genes: 931434.3.2250_21.peg

12. thiazole phosphate synthesis (THZPSN)
   ATP + L-cysteine + 1-deoxy-D-xylulose 5-phosphate + L-tyrosine => 4-Hydroxy-benzyl alcohol + 4-Methyl-5-(2-phosphoethyl)-thiazole + L-alanine + AMP + Carbon dioxide + Water + proton + Diphosphate  (cytosol)
   Genes: unknown genes and DH41_RS14995 and unknown genes
   MetaNetX MNXR69971